ascorbate glutathione cycle in an organism or community that the file does not name
Subsystem of PlantCoreMetabolism v1.3.0 (AnyaLindstromBattle/Thesis), a genome-scale metabolic model of an organism or community that the file does not name. It holds 5 reactions.

reaction | equation | compartment | EC | gene rule | PMID
1.8.5.1-RXN:Glutathione dehydrogenase (ascorbate) | 2 GSH + L-DEHYDRO-ASCORBATE → 0.09 H+ + 0.09 OXIDIZED-GLUTATHIONE + L-Ascorbate + 0.91 OXIDIZED-GLUTATHIONE | mitochondrion | 1.8.5.1 | - | -
RXN-3522:NIL | H+ + NADPH + 2 CPD-318 → NADP + 2 L-Ascorbate | plastid | 1.6.5.4 | - | -
RXN-3521:NIL | HYDROGEN-PEROXIDE + 2 L-Ascorbate → 2 CPD-318 + 2 H2O | plastid | 1.11.1.11 | - | -
RXN-3523:NIL | 2 CPD-318 → L-DEHYDRO-ASCORBATE + L-Ascorbate | plastid | - | - | -
1.8.5.1-RXN:Glutathione dehydrogenase (ascorbate) | 2 GSH + L-DEHYDRO-ASCORBATE → 0.09 OXIDIZED-GLUTATHIONE + L-Ascorbate + 0.91 OXIDIZED-GLUTATHIONE + 0.09 H+ | plastid | 1.8.5.1 | - | -